One subsystem of MegaModel for ASV00839;seqs=17688;samples=366 from 1 members (ModelSEED/MicrobiomeNotebooks), a genome-scale metabolic model of an organism or community that the file does not name: 3 reactions and 3 genes.
The model file names no subsystems; reactions are grouped by the subsystem or pathway that their identifiers have in BiGG, VMH, KEGG or MetaCyc, so a group may be only a fragment of its pathway.

- (S)-2-Acetolactate + Thiamine diphosphate <=> Hydroxy ethyl Thiamin diphosphate + Pyruvate in the cytosol. 2-Acetolactate pyruvate-lyase (carboxylating) (EC 2.2.1.6), encoded by C811_RS07450 and C811_RS07445.
- D-ribulose 5-phosphate(2-) + Glyceraldehyde 3-phosphate + L-glutamine => Pyridoxal 5-phosphate + L-glutamate + 3 Water + proton + hydrogenphosphate in the cytosol. Pyridoxine biosynthesis glutamine amidotransferase (EC 2.4.2.-), no gene assigned.
- N(2)-acetyl-L-ornithine + L-glutamate <=> N-acetyl-L-glutamate(2-) + Ornithine in the cytosol. ornithine transacetylase (EC 2.3.1.35), encoded by C811_RS14460.

Genes: C811_RS07450, C811_RS07445, C811_RS14460

Subsystem: Amino Acid Metabolism